PYRIMIDINE METABOLISM in an organism or community that the file does not name
Subsystem of AUG15_reduced_model_CF_WT_P6_Bio143 (LewisLabUCSD/iCHO3K), a genome-scale metabolic model of an organism or community that the file does not name. It holds 29 reactions and 31 genes.

1. Nucleoside triphosphate pyrophosphorylase (utp) (r0166), EC 3.6.1.8, 3.6.1.9
   h2o + Uridine 5'-triphosphate => H+ + diphosphate + ump c9h11n2o9p  (extracellular space)
   Genes: Itpa

2. 2-deoxy-D-ribose 1-phosphate phosphorylase (2DR1PP)
   h2o + 2-deoxy-d-ribose 1-phosphate => phosphate + deoxyribose c5h10o4  (cytosol)

3. carbamoyl-phosphate synthase (glutamine-hydrolysing) (CBPS), EC 6.3.5.5
   2 atp c10h12n5o13p3 + h2o + l-glutamine + bicarbonate => 2 H+ + l-glutamate(1-) + phosphate + 2 adp c10h12n5o10p2 + carbamoyl phosphate  (cytosol)
   Genes: Cad

4. aspartate carbamoyltransferase (reversible) (ASPCTr)
   l-aspartate(1-) + carbamoyl phosphate <=> H+ + phosphate + n-carbamoyl-l-aspartate  (cytosol)
   Genes: Cad

5. dihydroorotase (DHORTS), EC 3.5.2.3
   h2o + (s)-dihydroorotate; (s)-4,5-dihydroorotate <=> H+ + n-carbamoyl-l-aspartate  (cytosol)
   Genes: Cad

6. Cytosine deaminase (CSND), EC 3.5.4.1
   H+ + h2o + cytosine => ammonium + uracil  (cytosol)

7. Dihydrouracil Dehydrogenase (NADP) (DURAD), EC 1.3.1.2
   NADP+ + 5,6-dihydrouracil <=> H+ + NADPH + uracil  (cytosol)
   Genes: Dpyd

8. CTP synthase (glutamine) (CTPS2), EC 6.3.4.2
   atp c10h12n5o13p3 + h2o + l-glutamine + Uridine 5'-triphosphate => 2 H+ + l-glutamate(1-) + phosphate + adp c10h12n5o10p2 + ctp c9h12n3o14p3  (cytosol)
   Genes: Ctps2 or Ctps1

9. dihydoorotic acid dehydrogenase (quinone10) (DHORD9)
   ubiquinone-10 [mitochondrion] + (s)-dihydroorotate; (s)-4,5-dihydroorotate [cytosol] => ubiquinol-10 [mitochondrion] + orotate c5h3n2o4 [cytosol]
   Genes: Dhodh

10. orotate phosphoribosyltransferase (ORPT), EC 2.4.2.10
   diphosphate + orotidine 5'-phosphate <=> 5-phospho-alpha-d-ribose 1-diphosphate + orotate c5h3n2o4  (cytosol)
   Genes: Umps

11. dihydropyrimidinase (5,6-dihydrouracil) (DHPM1), EC 3.5.2.2
   h2o + 5,6-dihydrouracil => H+ + n-carbamoyl-beta-alanine  (cytosol)
   Genes: Dpys or Dpysl3 or Dpysl2

12. b-ureidopropionase (UPPN), EC 3.5.1.6
   2 H+ + h2o + n-carbamoyl-beta-alanine => ammonium + co2 + beta-alanine  (cytosol)
   Genes: Upb1

13. dTMP kinase in mitochondria (DTMPKm), EC 2.7.4.12, 2.7.4.13, 2.7.4.9
   atp c10h12n5o13p3 + dtmp c10h13n2o8p => adp c10h12n5o10p2 + dtdp c10h13n2o11p2  (mitochondrion)
   Genes: Dtymk

14. 5'-nucleotidase (dUMP) (NTD1), EC 3.1.3.5, 3.1.3.89
   h2o + dump c9h11n2o8p => phosphate + deoxyuridine  (cytosol)
   Genes: Nt5c3a or Nt5c3b or Nt5c or Nt5c2

15. 5'-nucleotidase (UMP), lysosome (NTD2l), EC 3.1.3.5
   h2o + ump c9h11n2o9p => phosphate + uridine  (lysosome)
   Genes: Acp2 or Acp3 or Acp6 or Acp5

16. 5'-nucleotidase (dCMP), lysosomal (NTD3l), EC 3.1.3.5, 3.1.3.89
   h2o + DCMP => phosphate + 2'-deoxycytidine  (lysosome)
   Genes: Acp2 or Acp3 or Acp6 or Acp5

17. 5'-nucleotidase (CMP) (NTD4), EC 3.1.3.5, 3.1.3.91
   h2o + cmp c9h12n3o8p => phosphate + cytidine  (cytosol)
   Genes: Nt5c3a or Nt5c2 or Nt5c1a or Nt5c or Nt5e or Nt5c1b

18. 5'-nucleotidase (dTMP) (NTD5), EC 3.1.3.35, 3.1.3.5, 3.1.3.89
   h2o + dtmp c10h13n2o8p => phosphate + thymidine c10h14n2o5  (cytosol)
   Genes: Nt5c3a or Nt5c or Nt5c2 or Nt5c1a or Nt5e or Nt5c1b

19. 5'-nucleotidase (dTMP), lysosomal (NTD5l), EC 3.1.3.35, 3.1.3.5, 3.1.3.89
   h2o + dtmp c10h13n2o8p => phosphate + thymidine c10h14n2o5  (lysosome)
   Genes: Acp2 or Acp3 or Acp6 or Acp5

20. orotidine-5'-phosphate decarboxylase (OMPDC), EC 4.1.1.23
   H+ + orotidine 5'-phosphate => co2 + ump c9h11n2o9p  (cytosol)
   Genes: Umps

21. 5'-nucleotidase (UMP) (NTD2), EC 3.1.3.5
   h2o + ump c9h11n2o9p => phosphate + uridine  (cytosol)
   Genes: Nt5c3a or Nt5c or Nt5c2

22. uridine kinase (ATP:Uridine) (URIK1), EC 2.7.1.213, 2.7.1.48
   atp c10h12n5o13p3 + uridine => H+ + adp c10h12n5o10p2 + ump c9h11n2o9p  (cytosol)
   Genes: Uck1 or Uck2 or Uckl1

23. Uridine Kinase (URIK2), EC 2.7.1.48
   gtp c10h12n5o14p3 + uridine => H+ + gdp c10h12n5o11p2 + ump c9h11n2o9p  (cytosol)
   Genes: Uck1 or Uck2 or Uckl1

24. RE0452 (RE0452N)
   datp c10h12n5o12p3 + DTMP <=> dtdp c10h13n2o11p2 + dadp c10h12n5o9p2  (nucleus)

25. RE0453 (RE0453N)
   datp c10h12n5o12p3 + dtdp c10h13n2o11p2 <=> dttp c10h13n2o14p3 + dadp c10h12n5o9p2  (nucleus)
   Genes: LOC100765914 or LOC100765627

26. RE1530 (RE1530M)
   dgtp c10h12n5o13p3 + deoxyuridine => H+ + dgdp c10h12n5o10p2 + dump c9h11n2o8p  (mitochondrion)
   Genes: Tk2

27. RE2954 (RE2954C)
   H+ + phosphoenolpyruvate + dtdp c10h13n2o11p2 => pyruvate + dttp c10h13n2o14p3  (cytosol)
   Genes: Pkm

28. ATP:deoxycitidine 5-phosphotransferase Pyrimidine metabolism EC:2.7.1.74 (DCK1i)
   atp c10h12n5o13p3 + deoxycytidine => H+ + adp c10h12n5o10p2 + dcmp c9h12n3o7p  (cytosol)
   Genes: Tk2

29. 5'-nucleotidase (dCMP) (NTD3), EC 3.1.3.5, 3.1.3.89
   h2o + dcmp c9h12n3o7p => phosphate + deoxycytidine  (cytosol)
   Genes: Nt5c1b or Nt5c or Guca1a or Nt5c1a or Nt5c3a or Nt5e